One subsystem of Path2Models BMID000000142670, a genome-scale metabolic model of Blattabacterium sp. (Blaberus giganteus): 11 reactions and 6 genes.
The model assigns no subsystems; reactions are grouped by the KEGG pathway of their KEGG reaction, so a group may be only a fragment of its pathway. Arrows are two-way because the pipeline did not curate directions.

1. Nicotinate D-ribonucleoside:orthophosphate ribosyltransferase, EC 2.4.2.1
   H(+) + nicotinate + alpha-D-ribose 1-phosphate(2-) ⇌ beta-D-ribosylnicotinate + phosphate  (intracellular)
   Genes: BGIGA_258

2. Nicotinate D-ribonucleotide phosphohydrolase, EC 3.1.3.5
   nicotinate beta-D-ribonucleotide + H2O ⇌ beta-D-ribosylnicotinate + phosphate  (intracellular)
   Genes: BGIGA_146

3. Nicotinate D-ribonucleotide:diphosphate phosphoribosyltransferase, EC 2.4.2.11
   H(+) + nicotinate + 5-phosphoribosyl diphosphate ⇌ diphosphate(3-) + nicotinate beta-D-ribonucleotide  (intracellular)
   Genes: BGIGA_418

4. ATP:nicotinamide-nucleotide adenylyltransferase, EC 2.7.7.1, 2.7.7.18
   H(+) + nicotinate beta-D-ribonucleotide + ATP ⇌ diphosphate(3-) + deamido-NAD(2-)  (intracellular)
   Genes: BGIGA_307

5. deamido-NAD+:ammonia ligase (AMP-forming), EC 6.3.1.5, 6.3.5.1
   H(+) + diphosphate(3-) + AMP + NAD(+) ⇌ NH4(+) + ATP + deamido-NAD(2-)  (intracellular)
   Genes: BGIGA_068

6. Deamido-NAD+:L-glutamine amido-ligase (AMP-forming), EC 6.3.1.5, 6.3.5.1
   H2O + ATP + deamido-NAD(2-) + L-glutamine zwitterion ⇌ H(+) + diphosphate(3-) + AMP + NAD(+) + L-glutamate  (intracellular)
   Genes: BGIGA_068

7. ATP:nicotinamide-nucleotide adenylyltransferase, EC 2.7.7.1, 2.7.7.18
   H(+) + ATP + beta-nicotinamide D-ribonucleotide ⇌ diphosphate(3-) + NAD(+)  (intracellular)
   Genes: BGIGA_307

8. ATP:NAD+ 2'-phosphotransferase, EC 2.7.1.23
   H(+) + NADP(+) + ADP ⇌ ATP + NAD(+)  (intracellular)
   Genes: BGIGA_540

9. NADPH:NAD+ oxidoreductase, EC 1.6.1.1, 1.6.1.2
   NADPH + NAD(+) ⇌ NADH(2-) + NADP(+)  (intracellular)
   Genes: BGIGA_540

10. Nicotinamide ribonucleotide phosphohydrolase, EC 3.1.3.5
   H2O + beta-nicotinamide D-ribonucleotide ⇌ beta-nicotinamide D-riboside + phosphate  (intracellular)
   Genes: BGIGA_146

11. N-Ribosylnicotinamide:orthophosphate ribosyltransferase, EC 2.4.2.1
   H(+) + nicotinamide + alpha-D-ribose 1-phosphate(2-) ⇌ beta-nicotinamide D-riboside + phosphate  (intracellular)
   Genes: BGIGA_258

Genes: BGIGA_146, BGIGA_258, BGIGA_307, BGIGA_068, BGIGA_418, BGIGA_540

Subsystem: Nicotinate and nicotinamide metabolism